One subsystem of AGORA2 Escherichia coli 2866750, a genome-scale metabolic model of Escherichia coli 2866750, version 2.01: 1160 reactions (part 1 of 6).

reaction | equation | compartment | EC | gene rule | PMID
1,5-Diaminopentane diffusion extracellular to periplasm | 1,5-Diaminopentane [extracellular space] <-> 1,5-Diaminopentane [periplasm] | several | - | - | -
Lysine/Cadaverine antiporter, periplasmatic | 1,5-Diaminopentane [cytosol] + proton [periplasm] + L-lysine [periplasm] <-> 1,5-Diaminopentane [periplasm] + proton [cytosol] + L-lysine [cytosol] | several | - | - | -
L-lysine reversible transport via proton symport, periplasmatic | proton [periplasm] + L-lysine [periplasm] <-> proton [cytosol] + L-lysine [cytosol] | several | - | - | -
L-lysine transport out via proton antiport (cytoplasm to extracellular), periplasmatic | proton [periplasm] + L-lysine [cytosol] -> proton [cytosol] + L-lysine [periplasm] | several | - | - | -
L-lysine diffusion extracellular to periplasm | L-lysine [extracellular space] <-> L-lysine [periplasm] | several | - | - | -
1,5-Diaminopentane (cadaverine) export, periplasmatic | 1,5-Diaminopentane [cytosol] -> 1,5-Diaminopentane [periplasm] | several | - | - | -
1-hydroxy S-ibuprofen-glucuronide diffusion extracellular to periplasm | 1-hydroxy S-ibuprofen-glucuronide [extracellular space] <-> 1-hydroxy S-ibuprofen-glucuronide [periplasm] | several | - | - | -
Glucuronate transport in via proton symport (in),1-hydroxy S-ibuprofen-glucuronide, periplasmatic | 1-hydroxy S-ibuprofen-glucuronide [periplasm] + proton [periplasm] -> 1-hydroxy S-ibuprofen-glucuronide [cytosol] + proton [cytosol] | several | - | - | -
beta-glucuronidase reaction product export,1-hydroxy S-ibuprofen, periplasmatic | 1-hydroxy S-ibuprofen [cytosol] -> 1-hydroxy S-ibuprofen [periplasm] | several | - | - | -
1-hydroxy S-ibuprofen diffusion extracellular to periplasm | 1-hydroxy S-ibuprofen [extracellular space] <-> 1-hydroxy S-ibuprofen [periplasm] | several | - | - | -
1-OH-midazolam-glucuronide diffusion extracellular to periplasm | 1-OH-midazolam-glucuronide [extracellular space] <-> 1-OH-midazolam-glucuronide [periplasm] | several | - | - | -
Glucuronate transport in via proton symport 1-OH-midazolam-glucuronide, periplasmatic | 1-OH-midazolam-glucuronide [periplasm] + proton [periplasm] -> 1-OH-midazolam-glucuronide [cytosol] + proton [cytosol] | several | - | - | -
beta-glucuronidase reaction product export 1-OH-midazolam, periplasmatic | 1-OH-midazolam [cytosol] -> 1-OH-midazolam [periplasm] | several | - | - | -
1-OH-midazolam diffusion extracellular to periplasm | 1-OH-midazolam [extracellular space] <-> 1-OH-midazolam [periplasm] | several | - | - | -
2-Dehydro-3-deoxy-D-gluconate diffusion extracellular to periplasm | 2-Dehydro-3-deoxy-D-gluconate [extracellular space] <-> 2-Dehydro-3-deoxy-D-gluconate [periplasm] | several | - | - | -
2-dehydro-3-deoxy-D-gluconate transport via proton symport, reversible, periplasmatic | 2-Dehydro-3-deoxy-D-gluconate [periplasm] + proton [periplasm] <-> 2-Dehydro-3-deoxy-D-gluconate [cytosol] + proton [cytosol] | several | - | - | -
2-Demethylmenaquinone 8 diffusion extracellular to periplasm | 2-Demethylmenaquinone 8 [extracellular space] <-> 2-Demethylmenaquinone 8 [periplasm] | several | - | - | -
2-Demethylmenaquinone 8 uptake via ABC transporter, periplasmatic | 2-Demethylmenaquinone 8 [periplasm] + ATP [cytosol] + Water [cytosol] -> 2-Demethylmenaquinone 8 [cytosol] + ADP [cytosol] + proton [cytosol] + hydrogenphosphate [cytosol] | several | - | - | -
2-hydroxy-atorvastatin-acyl-glucuronide diffusion extracellular to periplasm | 2-hydroxy-atorvastatin-acyl-glucuronide [extracellular space] <-> 2-hydroxy-atorvastatin-acyl-glucuronide [periplasm] | several | - | - | -
Glucuronate transport in via proton symport 2-hydroxy-atorvastatin-acyl-glucuronide, periplasmatic | 2-hydroxy-atorvastatin-acyl-glucuronide [periplasm] + proton [periplasm] -> 2-hydroxy-atorvastatin-acyl-glucuronide [cytosol] + proton [cytosol] | several | - | - | -
beta-glucuronidase reaction product export 2-hydroxy-atorvastatin-acid / ortho-hydroxy-atorvastatin acid, periplasmatic | 2-hydroxy-atorvastatin-acid / ortho-hydroxy-atorvastatin acid [cytosol] -> 2-hydroxy-atorvastatin-acid / ortho-hydroxy-atorvastatin acid [periplasm] | several | - | - | -
2-hydroxy-atorvastatin-acid / ortho-hydroxy-atorvastatin acid diffusion extracellular to periplasm | 2-hydroxy-atorvastatin-acid / ortho-hydroxy-atorvastatin acid [extracellular space] <-> 2-hydroxy-atorvastatin-acid / ortho-hydroxy-atorvastatin acid [periplasm] | several | - | - | -
2-hydroxy-atorvastatin-lactone-glucuronide diffusion extracellular to periplasm | 2-hydroxy-atorvastatin-lactone-glucuronide [extracellular space] <-> 2-hydroxy-atorvastatin-lactone-glucuronide [periplasm] | several | - | - | -
Glucuronate transport in via proton symport 2-hydroxy-atorvastatin-lactone-glucuronide, periplasmatic | 2-hydroxy-atorvastatin-lactone-glucuronide [periplasm] + proton [periplasm] -> 2-hydroxy-atorvastatin-lactone-glucuronide [cytosol] + proton [cytosol] | several | - | - | -
beta-glucuronidase reaction product export 2-hydroxy-atorvastatin-lactone / ortho-hydroxy-atorvastatin lactone, periplasmatic | 2-hydroxy-atorvastatin-lactone / ortho-hydroxy-atorvastatin lactone [cytosol] -> 2-hydroxy-atorvastatin-lactone / ortho-hydroxy-atorvastatin lactone [periplasm] | several | - | - | -
2-hydroxy-atorvastatin-lactone / ortho-hydroxy-atorvastatin lactone diffusion extracellular to periplasm | 2-hydroxy-atorvastatin-lactone / ortho-hydroxy-atorvastatin lactone [extracellular space] <-> 2-hydroxy-atorvastatin-lactone / ortho-hydroxy-atorvastatin lactone [periplasm] | several | - | - | -
2-hydroxy S-ibuprofen-glucuronide diffusion extracellular to periplasm | 2-hydroxy S-ibuprofen-glucuronide [extracellular space] <-> 2-hydroxy S-ibuprofen-glucuronide [periplasm] | several | - | - | -
Glucuronate transport in via proton symport (in),2-hydroxy S-ibuprofen-glucuronide, periplasmatic | 2-hydroxy S-ibuprofen-glucuronide [periplasm] + proton [periplasm] -> 2-hydroxy S-ibuprofen-glucuronide [cytosol] + proton [cytosol] | several | - | - | -
beta-glucuronidase reaction product export,2-hydroxy-S-ibuprofen, periplasmatic | 2-hydroxy-S-ibuprofen [cytosol] -> 2-hydroxy-S-ibuprofen [periplasm] | several | - | - | -
2-hydroxy-S-ibuprofen diffusion extracellular to periplasm | 2-hydroxy-S-ibuprofen [extracellular space] <-> 2-hydroxy-S-ibuprofen [periplasm] | several | - | - | -
2-Hydroxyphenylacetate diffusion extracellular to periplasm | 2-Hydroxyphenylacetate [extracellular space] <-> 2-Hydroxyphenylacetate [periplasm] | several | - | - | -
2-Hydroxyphenylacetate transport in via proton symport reversible, periplasmatic | 2-Hydroxyphenylacetate [periplasm] + proton [periplasm] <-> 2-Hydroxyphenylacetate [cytosol] + proton [cytosol] | several | - | - | -
2-Oxobutanoate diffusion extracellular to periplasm | 2-Oxobutanoate [extracellular space] <-> 2-Oxobutanoate [periplasm] | several | - | - | -
2-Oxobutanoate transport via proton symport, reversible, periplasmatic | 2-Oxobutanoate [periplasm] + proton [periplasm] <-> 2-Oxobutanoate [cytosol] + proton [cytosol] | several | - | - | -
2-Hydroxy Carbamazepine Glucuronide diffusion extracellular to periplasm | 2-Hydroxy Carbamazepine Glucuronide [extracellular space] <-> 2-Hydroxy Carbamazepine Glucuronide [periplasm] | several | - | - | -
Glucuronate transport in via proton symport 2-Hydroxy Carbamazepine Glucuronide, periplasmatic | 2-Hydroxy Carbamazepine Glucuronide [periplasm] + proton [periplasm] -> 2-Hydroxy Carbamazepine Glucuronide [cytosol] + proton [cytosol] | several | - | - | -
beta-glucuronidase reaction product export 2-Hydroxycarbamazepine, periplasmatic | 2-Hydroxycarbamazepine [cytosol] -> 2-Hydroxycarbamazepine [periplasm] | several | - | - | -
2-Hydroxycarbamazepine diffusion extracellular to periplasm | 2-Hydroxycarbamazepine [extracellular space] <-> 2-Hydroxycarbamazepine [periplasm] | several | - | - | -
2-Hydroxymetronidazole Glucuronide diffusion extracellular to periplasm | 2-Hydroxymetronidazole Glucuronide [extracellular space] <-> 2-Hydroxymetronidazole Glucuronide [periplasm] | several | - | - | -
Glucuronate transport in via proton symport 2-Hydroxymetronidazole Glucuronide, periplasmatic | 2-Hydroxymetronidazole Glucuronide [periplasm] + proton [periplasm] -> 2-Hydroxymetronidazole Glucuronide [cytosol] + proton [cytosol] | several | - | - | -
beta-glucuronidase reaction product export 2-Hydroxymetronidazole, periplasmatic | 2-Hydroxymetronidazole [cytosol] -> 2-Hydroxymetronidazole [periplasm] | several | - | - | -
2-Hydroxymetronidazole diffusion extracellular to periplasm | 2-Hydroxymetronidazole [extracellular space] <-> 2-Hydroxymetronidazole [periplasm] | several | - | - | -
(3,4-dihydroxyphenyl)acetate diffusion extracellular to periplasm | (3,4-dihydroxyphenyl)acetate [extracellular space] <-> (3,4-dihydroxyphenyl)acetate [periplasm] | several | - | - | -
(3,4-dihydroxyphenyl)acetate transport in via proton symport reversible, periplasmatic | (3,4-dihydroxyphenyl)acetate [periplasm] + proton [periplasm] <-> (3,4-dihydroxyphenyl)acetate [cytosol] + proton [cytosol] | several | - | - | -
L-dopa diffusion extracellular to periplasm | L-dopa [extracellular space] <-> L-dopa [periplasm] | several | - | - | -
L-Dopa/Dopamine antiport, periplasmatic | L-dopa [periplasm] + Dopamine [cytosol] <-> L-dopa [cytosol] + Dopamine [periplasm] | several | - | - | -
Dopamine diffusion extracellular to periplasm | Dopamine [extracellular space] <-> Dopamine [periplasm] | several | - | - | -
3-hydroxy S-ibuprofen-glucuronide diffusion extracellular to periplasm | 3-hydroxy S-ibuprofen-glucuronide [extracellular space] <-> 3-hydroxy S-ibuprofen-glucuronide [periplasm] | several | - | - | -
Glucuronate transport in via proton symport (in),3-hydroxy S-ibuprofen-glucuronide, periplasmatic | 3-hydroxy S-ibuprofen-glucuronide [periplasm] + proton [periplasm] -> 3-hydroxy S-ibuprofen-glucuronide [cytosol] + proton [cytosol] | several | - | - | -
beta-glucuronidase reaction product export,3-hydroxy S-ibuprofen, periplasmatic | 3-hydroxy S-ibuprofen [cytosol] -> 3-hydroxy S-ibuprofen [periplasm] | several | - | - | -
3-hydroxy S-ibuprofen diffusion extracellular to periplasm | 3-hydroxy S-ibuprofen [extracellular space] <-> 3-hydroxy S-ibuprofen [periplasm] | several | - | - | -
3-Hydroxyphenylacetate diffusion extracellular to periplasm | 3-Hydroxyphenylacetate [extracellular space] <-> 3-Hydroxyphenylacetate [periplasm] | several | - | - | -
3-Hydroxyphenylacetate transport in via proton symport reversible, periplasmatic | 3-Hydroxyphenylacetate [periplasm] + proton [periplasm] <-> 3-Hydroxyphenylacetate [cytosol] + proton [cytosol] | several | - | - | -
beta-glucuronidase reaction product export 3-methoxy-acetaminophen, periplasmatic | 3-methoxy-acetaminophen [cytosol] -> 3-methoxy-acetaminophen [periplasm] | several | - | - | -
3-methoxy-acetaminophen diffusion extracellular to periplasm | 3-methoxy-acetaminophen [extracellular space] <-> 3-methoxy-acetaminophen [periplasm] | several | - | - | -
3-Hydroxy Carbamazepine Glucuronide diffusion extracellular to periplasm | 3-Hydroxy Carbamazepine Glucuronide [extracellular space] <-> 3-Hydroxy Carbamazepine Glucuronide [periplasm] | several | - | - | -
Glucuronate transport in via proton symport 3-Hydroxy Carbamazepine Glucuronide, periplasmatic | 3-Hydroxy Carbamazepine Glucuronide [periplasm] + proton [periplasm] -> 3-Hydroxy Carbamazepine Glucuronide [cytosol] + proton [cytosol] | several | - | - | -
beta-glucuronidase reaction product export 3-Hydroxycarbamazepine, periplasmatic | 3-Hydroxycarbamazepine [cytosol] -> 3-Hydroxycarbamazepine [periplasm] | several | - | - | -
3-Hydroxycarbamazepine diffusion extracellular to periplasm | 3-Hydroxycarbamazepine [extracellular space] <-> 3-Hydroxycarbamazepine [periplasm] | several | - | - | -
3-Hydroxydesloratadine Glucuronide diffusion extracellular to periplasm | 3-Hydroxydesloratadine Glucuronide [extracellular space] <-> 3-Hydroxydesloratadine Glucuronide [periplasm] | several | - | - | -
Glucuronate transport in via proton symport 3-Hydroxydesloratadine Glucuronide, periplasmatic | 3-Hydroxydesloratadine Glucuronide [periplasm] + proton [periplasm] -> 3-Hydroxydesloratadine Glucuronide [cytosol] + proton [cytosol] | several | - | - | -
beta-glucuronidase reaction product export 3-Hydroxydesloratadine, periplasmatic | 3-Hydroxydesloratadine [cytosol] -> 3-Hydroxydesloratadine [periplasm] | several | - | - | -
3-Hydroxydesloratadine diffusion extracellular to periplasm | 3-Hydroxydesloratadine [extracellular space] <-> 3-Hydroxydesloratadine [periplasm] | several | - | - | -
3-Hydroxy N-Desethylamiodarone Glucuronide (3-Hydroxy_MDEA_Glc) (M15) diffusion extracellular to periplasm | 3-Hydroxy N-Desethylamiodarone Glucuronide (3-Hydroxy_MDEA_Glc) (M15) [extracellular space] <-> 3-Hydroxy N-Desethylamiodarone Glucuronide (3-Hydroxy_MDEA_Glc) (M15) [periplasm] | several | - | - | -
Glucuronate transport in via proton symport 3-Hydroxy N-Desethylamiodarone Glucuronide (3-Hydroxy_MDEA_Glc) (M15), periplasmatic | 3-Hydroxy N-Desethylamiodarone Glucuronide (3-Hydroxy_MDEA_Glc) (M15) [periplasm] + proton [periplasm] -> 3-Hydroxy N-Desethylamiodarone Glucuronide (3-Hydroxy_MDEA_Glc) (M15) [cytosol] + proton [cytosol] | several | - | - | -
beta-glucuronidase reaction product export 3-Hydroxy N-Desethylamiodarone (3-Hydroxy_MDEA) (M8), periplasmatic | 3-Hydroxy N-Desethylamiodarone (3-Hydroxy_MDEA) (M8) [cytosol] -> 3-Hydroxy N-Desethylamiodarone (3-Hydroxy_MDEA) (M8) [periplasm] | several | - | - | -
3-Hydroxy N-Desethylamiodarone (3-Hydroxy_MDEA) (M8) diffusion extracellular to periplasm | 3-Hydroxy N-Desethylamiodarone (3-Hydroxy_MDEA) (M8) [extracellular space] <-> 3-Hydroxy N-Desethylamiodarone (3-Hydroxy_MDEA) (M8) [periplasm] | several | - | - | -
3-Hydroxymorphinan O-Glucuronide diffusion extracellular to periplasm | 3-Hydroxymorphinan O-Glucuronide [extracellular space] <-> 3-Hydroxymorphinan O-Glucuronide [periplasm] | several | - | - | -
Glucuronate transport in via proton symport 3-Hydroxymorphinan O-Glucuronide, periplasmatic | 3-Hydroxymorphinan O-Glucuronide [periplasm] + proton [periplasm] -> 3-Hydroxymorphinan O-Glucuronide [cytosol] + proton [cytosol] | several | - | - | -
beta-glucuronidase reaction product export 3-Hydroxymorphinan, periplasmatic | 3-Hydroxymorphinan [cytosol] -> 3-Hydroxymorphinan [periplasm] | several | - | - | -
3-Hydroxymorphinan diffusion extracellular to periplasm | 3-Hydroxymorphinan [extracellular space] <-> 3-Hydroxymorphinan [periplasm] | several | - | - | -
4-Aminobutanoate diffusion extracellular to periplasm | 4-Aminobutanoate [extracellular space] <-> 4-Aminobutanoate [periplasm] | several | - | - | -
4-aminobutyrate reversible transport in via proton symport, irreversible, periplasmatic | 4-Aminobutanoate [periplasm] + proton [periplasm] -> 4-Aminobutanoate [cytosol] + proton [cytosol] | several | - | - | -
4-aminobutyrate/glutamate antiport, periplasmatic | 4-Aminobutanoate [cytosol] + L-glutamate [periplasm] <-> 4-Aminobutanoate [periplasm] + L-glutamate [cytosol] | several | - | - | -
4-Aminobenzoate diffusion extracellular to periplasm | 4-Aminobenzoate [extracellular space] <-> 4-Aminobenzoate [periplasm] | several | - | - | -
4-aminobenzoic acid transport via proton symport, periplasmatic | 4-Aminobenzoate [periplasm] + proton [periplasm] -> 4-Aminobenzoate [cytosol] + proton [cytosol] | several | - | - | -
4-Dehydroxytempol 1-O-Glucuronide diffusion extracellular to periplasm | 4-Dehydroxytempol 1-O-Glucuronide [extracellular space] <-> 4-Dehydroxytempol 1-O-Glucuronide [periplasm] | several | - | - | -
Glucuronate transport in via proton symport 4-Dehydroxytempol 1-O-Glucuronide, periplasmatic | 4-Dehydroxytempol 1-O-Glucuronide [periplasm] + proton [periplasm] -> 4-Dehydroxytempol 1-O-Glucuronide [cytosol] + proton [cytosol] | several | - | - | -
beta-glucuronidase reaction product export 4-Dehydroxytempol, periplasmatic | 4-Dehydroxytempol [cytosol] -> 4-Dehydroxytempol [periplasm] | several | - | - | -
4-Dehydroxytempol diffusion extracellular to periplasm | 4-Dehydroxytempol [extracellular space] <-> 4-Dehydroxytempol [periplasm] | several | - | - | -
4-OH-midazolam-glucuronide diffusion extracellular to periplasm | 4-OH-midazolam-glucuronide [extracellular space] <-> 4-OH-midazolam-glucuronide [periplasm] | several | - | - | -
Glucuronate transport in via proton symport 4-OH-midazolam-glucuronide, periplasmatic | 4-OH-midazolam-glucuronide [periplasm] + proton [periplasm] -> 4-OH-midazolam-glucuronide [cytosol] + proton [cytosol] | several | - | - | -
(4-hydroxyphenyl)acetaldehyde diffusion extracellular to periplasm | (4-hydroxyphenyl)acetaldehyde [extracellular space] <-> (4-hydroxyphenyl)acetaldehyde [periplasm] | several | - | - | -
(4-hydroxyphenyl)acetaldehyde transport in via proton symport reversible, periplasmatic | (4-hydroxyphenyl)acetaldehyde [periplasm] + proton [periplasm] <-> (4-hydroxyphenyl)acetaldehyde [cytosol] + proton [cytosol] | several | - | - | -
beta-glucuronidase reaction product export 4-OH-midazolam, periplasmatic | 4-OH-midazolam [cytosol] -> 4-OH-midazolam [periplasm] | several | - | - | -
4-OH-midazolam diffusion extracellular to periplasm | 4-OH-midazolam [extracellular space] <-> 4-OH-midazolam [periplasm] | several | - | - | -
4-Hydroxydiclofenac Glucuronide diffusion extracellular to periplasm | 4-Hydroxydiclofenac Glucuronide [extracellular space] <-> 4-Hydroxydiclofenac Glucuronide [periplasm] | several | - | - | -
Glucuronate transport in via proton symport 4-Hydroxydiclofenac Glucuronide, periplasmatic | 4-Hydroxydiclofenac Glucuronide [periplasm] + proton [periplasm] -> 4-Hydroxydiclofenac Glucuronide [cytosol] + proton [cytosol] | several | - | - | -
beta-glucuronidase reaction product export 4-Hydroxydiclofenac, periplasmatic | 4-Hydroxydiclofenac [cytosol] -> 4-Hydroxydiclofenac [periplasm] | several | - | - | -
4-Hydroxydiclofenac diffusion extracellular to periplasm | 4-Hydroxydiclofenac [extracellular space] <-> 4-Hydroxydiclofenac [periplasm] | several | - | - | -
4-Hydroxybenzyl Ketoprofen Glucuronide diffusion extracellular to periplasm | 4-Hydroxybenzyl Ketoprofen Glucuronide [extracellular space] <-> 4-Hydroxybenzyl Ketoprofen Glucuronide [periplasm] | several | - | - | -
Glucuronate transport in via proton symport 4-Hydroxybenzyl Ketoprofen Glucuronide, periplasmatic | 4-Hydroxybenzyl Ketoprofen Glucuronide [periplasm] + proton [periplasm] -> 4-Hydroxybenzyl Ketoprofen Glucuronide [cytosol] + proton [cytosol] | several | - | - | -
beta-glucuronidase reaction product export 4-Hydroxybenzyl Ketoprofen, periplasmatic | 4-Hydroxybenzyl Ketoprofen [cytosol] -> 4-Hydroxybenzyl Ketoprofen [periplasm] | several | - | - | -
4-Hydroxybenzyl Ketoprofen diffusion extracellular to periplasm | 4-Hydroxybenzyl Ketoprofen [extracellular space] <-> 4-Hydroxybenzyl Ketoprofen [periplasm] | several | - | - | -
4-Hydroxy Levamisole Glucuronide diffusion extracellular to periplasm | 4-Hydroxy Levamisole Glucuronide [extracellular space] <-> 4-Hydroxy Levamisole Glucuronide [periplasm] | several | - | - | -
Glucuronate transport in via proton symport 4-Hydroxy Levamisole Glucuronide, periplasmatic | 4-Hydroxy Levamisole Glucuronide [periplasm] + proton [periplasm] -> 4-Hydroxy Levamisole Glucuronide [cytosol] + proton [cytosol] | several | - | - | -
beta-glucuronidase reaction product export 4-Hydroxy Levamisole (M1), periplasmatic | 4-Hydroxy Levamisole (M1) [cytosol] -> 4-Hydroxy Levamisole (M1) [periplasm] | several | - | - | -
4-Hydroxy Levamisole (M1) diffusion extracellular to periplasm | 4-Hydroxy Levamisole (M1) [extracellular space] <-> 4-Hydroxy Levamisole (M1) [periplasm] | several | - | - | -
4-Hydroxymethamphetamine Glucuronide diffusion extracellular to periplasm | 4-Hydroxymethamphetamine Glucuronide [extracellular space] <-> 4-Hydroxymethamphetamine Glucuronide [periplasm] | several | - | - | -
Glucuronate transport in via proton symport 4-Hydroxymethamphetamine Glucuronide, periplasmatic | 4-Hydroxymethamphetamine Glucuronide [periplasm] + proton [periplasm] -> 4-Hydroxymethamphetamine Glucuronide [cytosol] + proton [cytosol] | several | - | - | -
beta-glucuronidase reaction product export 4-Hydroxymethamphetamine, periplasmatic | 4-Hydroxymethamphetamine [cytosol] -> 4-Hydroxymethamphetamine [periplasm] | several | - | - | -
4-Hydroxymethamphetamine diffusion extracellular to periplasm | 4-Hydroxymethamphetamine [extracellular space] <-> 4-Hydroxymethamphetamine [periplasm] | several | - | - | -
4-Hydroxypropranolol Glucuronide diffusion extracellular to periplasm | 4-Hydroxypropranolol Glucuronide [extracellular space] <-> 4-Hydroxypropranolol Glucuronide [periplasm] | several | - | - | -
Glucuronate transport in via proton symport 4-Hydroxypropranolol Glucuronide, periplasmatic | 4-Hydroxypropranolol Glucuronide [periplasm] + proton [periplasm] -> 4-Hydroxypropranolol Glucuronide [cytosol] + proton [cytosol] | several | - | - | -
beta-glucuronidase reaction product export 4-Hydroxypropanolol, periplasmatic | 4-Hydroxypropanolol [cytosol] -> 4-Hydroxypropanolol [periplasm] | several | - | - | -
4-Hydroxypropanolol diffusion extracellular to periplasm | 4-Hydroxypropanolol [extracellular space] <-> 4-Hydroxypropanolol [periplasm] | several | - | - | -
4-Hydroxy Triazolam Glucuronide diffusion extracellular to periplasm | 4-Hydroxy Triazolam Glucuronide [extracellular space] <-> 4-Hydroxy Triazolam Glucuronide [periplasm] | several | - | - | -
Glucuronate transport in via proton symport 4-Hydroxy Triazolam Glucuronide, periplasmatic | 4-Hydroxy Triazolam Glucuronide [periplasm] + proton [periplasm] -> 4-Hydroxy Triazolam Glucuronide [cytosol] + proton [cytosol] | several | - | - | -
beta-glucuronidase reaction product export 4-Hydroxytriazolam, periplasmatic | 4-Hydroxytriazolam [cytosol] -> 4-Hydroxytriazolam [periplasm] | several | - | - | -
4-Hydroxytriazolam diffusion extracellular to periplasm | 4-Hydroxytriazolam [extracellular space] <-> 4-Hydroxytriazolam [periplasm] | several | - | - | -
4-Hydroxyvoriconazole Glucuronide diffusion extracellular to periplasm | 4-Hydroxyvoriconazole Glucuronide [extracellular space] <-> 4-Hydroxyvoriconazole Glucuronide [periplasm] | several | - | - | -
Glucuronate transport in via proton symport 4-Hydroxyvoriconazole Glucuronide, periplasmatic | 4-Hydroxyvoriconazole Glucuronide [periplasm] + proton [periplasm] -> 4-Hydroxyvoriconazole Glucuronide [cytosol] + proton [cytosol] | several | - | - | -
beta-glucuronidase reaction product export 4-Hydroxyvoriconazole, periplasmatic | 4-Hydroxyvoriconazole [cytosol] -> 4-Hydroxyvoriconazole [periplasm] | several | - | - | -
4-Hydroxyvoriconazole diffusion extracellular to periplasm | 4-Hydroxyvoriconazole [extracellular space] <-> 4-Hydroxyvoriconazole [periplasm] | several | - | - | -
5-aminosalicylic acid (Mesalamine) diffusion extracellular to periplasm | 5-Aminosalicylic Acid (Mesalamine) [extracellular space] <-> 5-Aminosalicylic Acid (Mesalamine) [periplasm] | several | - | - | -
5-aminosalicylic acid permease, periplasmatic | 5-Aminosalicylic Acid (Mesalamine) [periplasm] <-> 5-Aminosalicylic Acid (Mesalamine) [cytosol] | several | - | - | -
5-Fluorouracil diffusion extracellular to periplasm | 5-Fluorouracil [extracellular space] <-> 5-Fluorouracil [periplasm] | several | - | - | -
5-Fluorouracil transport via Faciliated Diffusion, periplasmatic | 5-Fluorouracil [periplasm] <-> 5-Fluorouracil [cytosol] | several | - | - | -
5-Methyltetrahydrofolate diffusion extracellular to periplasm | 5-Methyltetrahydrofolate [extracellular space] <-> 5-Methyltetrahydrofolate [periplasm] | several | - | - | -
5-hydroxy-fluvastatin-glucuronide diffusion extracellular to periplasm | 5-hydroxy-fluvastatin-glucuronide [extracellular space] <-> 5-hydroxy-fluvastatin-glucuronide [periplasm] | several | - | - | -
Glucuronate transport in via proton symport 5-hydroxy-fluvastatin-glucuronide, periplasmatic | 5-hydroxy-fluvastatin-glucuronide [periplasm] + proton [periplasm] -> 5-hydroxy-fluvastatin-glucuronide [cytosol] + proton [cytosol] | several | - | - | -
beta-glucuronidase reaction product export 5-hydroxy-fluvastatin, periplasmatic | 5-hydroxy-fluvastatin [cytosol] -> 5-hydroxy-fluvastatin [periplasm] | several | - | - | -
5-hydroxy-fluvastatin diffusion extracellular to periplasm | 5-hydroxy-fluvastatin [extracellular space] <-> 5-hydroxy-fluvastatin [periplasm] | several | - | - | -
5-Hydroxy-Sulfapyridine-O-Glucuronide diffusion extracellular to periplasm | 5-Hydroxy-Sulfapyridine-O-Glucuronide [extracellular space] <-> 5-Hydroxy-Sulfapyridine-O-Glucuronide [periplasm] | several | - | - | -
Glucuronate transport in via proton symport 5-Hydroxy-Sulfapyridine-O-Glucuronide, periplasmatic | 5-Hydroxy-Sulfapyridine-O-Glucuronide [periplasm] + proton [periplasm] -> 5-Hydroxy-Sulfapyridine-O-Glucuronide [cytosol] + proton [cytosol] | several | - | - | -
beta-glucuronidase reaction product export 5-Hydroxy-Sulfapyridine, periplasmatic | 5-Hydroxy-Sulfapyridine [cytosol] -> 5-Hydroxy-Sulfapyridine [periplasm] | several | - | - | -
5-Hydroxy-Sulfapyridine diffusion extracellular to periplasm | 5-Hydroxy-Sulfapyridine [extracellular space] <-> 5-Hydroxy-Sulfapyridine [periplasm] | several | - | - | -
6-beta-OH-gliclazide-glucuronide diffusion extracellular to periplasm | 6-beta-OH-gliclazide-glucuronide [extracellular space] <-> 6-beta-OH-gliclazide-glucuronide [periplasm] | several | - | - | -
Glucuronate transport in via proton symport 6-beta-OH-gliclazide-glucuronide, periplasmatic | 6-beta-OH-gliclazide-glucuronide [periplasm] + proton [periplasm] -> 6-beta-OH-gliclazide-glucuronide [cytosol] + proton [cytosol] | several | - | - | -
beta-glucuronidase reaction product export 6-beta-OH-gliclazide, periplasmatic | 6-beta-OH-gliclazide [cytosol] -> 6-beta-OH-gliclazide [periplasm] | several | - | - | -
6-beta-OH-gliclazide diffusion extracellular to periplasm | 6-beta-OH-gliclazide [extracellular space] <-> 6-beta-OH-gliclazide [periplasm] | several | - | - | -
6-hydroxy-fluvastatin-glucuronide diffusion extracellular to periplasm | 6-hydroxy-fluvastatin-glucuronide [extracellular space] <-> 6-hydroxy-fluvastatin-glucuronide [periplasm] | several | - | - | -
Glucuronate transport in via proton symport 6-hydroxy-fluvastatin-glucuronide, periplasmatic | 6-hydroxy-fluvastatin-glucuronide [periplasm] + proton [periplasm] -> 6-hydroxy-fluvastatin-glucuronide [cytosol] + proton [cytosol] | several | - | - | -
beta-glucuronidase reaction product export 6-hydroxy-fluvastatin, periplasmatic | 6-hydroxy-fluvastatin [cytosol] -> 6-hydroxy-fluvastatin [periplasm] | several | - | - | -
6-hydroxy-fluvastatin diffusion extracellular to periplasm | 6-hydroxy-fluvastatin [extracellular space] <-> 6-hydroxy-fluvastatin [periplasm] | several | - | - | -
7-Aminoclonazepam diffusion extracellular to periplasm | 7-Aminoclonazepam [extracellular space] <-> 7-Aminoclonazepam [periplasm] | several | - | - | -
7-beta-OH-gliclazide-glucuronide diffusion extracellular to periplasm | 7-beta-OH-gliclazide-glucuronide [extracellular space] <-> 7-beta-OH-gliclazide-glucuronide [periplasm] | several | - | - | -
Glucuronate transport in via proton symport (in),7-beta-OH-gliclazide-glucuronide, periplasmatic | 7-beta-OH-gliclazide-glucuronide [periplasm] + proton [periplasm] -> 7-beta-OH-gliclazide-glucuronide [cytosol] + proton [cytosol] | several | - | - | -
beta-glucuronidase reaction product export,7-beta-OH-gliclazide, periplasmatic | 7-beta-OH-gliclazide [cytosol] -> 7-beta-OH-gliclazide [periplasm] | several | - | - | -
7-beta-OH-gliclazide diffusion extracellular to periplasm | 7-beta-OH-gliclazide [extracellular space] <-> 7-beta-OH-gliclazide [periplasm] | several | - | - | -
7-Dehydrochenodeoxycholate diffusion extracellular to periplasm | 7-Dehydrochenodeoxycholate [extracellular space] <-> 7-Dehydrochenodeoxycholate [periplasm] | several | - | - | -
3alpha,12alpha-Dihydroxy-7-oxo-5beta-cholanate diffusion extracellular to periplasm | 3alpha,12alpha-Dihydroxy-7-oxo-5beta-cholanate [extracellular space] <-> 3alpha,12alpha-Dihydroxy-7-oxo-5beta-cholanate [periplasm] | several | - | - | -
Bile acid transport, 7-Dehydrocholate, periplasmatic | 3alpha,12alpha-Dihydroxy-7-oxo-5beta-cholanate [periplasm] + proton [periplasm] <-> 3alpha,12alpha-Dihydroxy-7-oxo-5beta-cholanate [cytosol] + proton [cytosol] | several | - | - | -
7-hydroxy-Efavirenz Glucuronide diffusion extracellular to periplasm | 7-hydroxy-Efavirenz Glucuronide [extracellular space] <-> 7-hydroxy-Efavirenz Glucuronide [periplasm] | several | - | - | -
Glucuronate transport in via proton symport 7-hydroxy-Efavirenz Glucuronide, periplasmatic | 7-hydroxy-Efavirenz Glucuronide [periplasm] + proton [periplasm] -> 7-hydroxy-Efavirenz Glucuronide [cytosol] + proton [cytosol] | several | - | - | -
beta-glucuronidase reaction product export 7-hydroxy-Efavirenz, periplasmatic | 7-hydroxy-Efavirenz [cytosol] -> 7-hydroxy-Efavirenz [periplasm] | several | - | - | -
7-hydroxy-Efavirenz diffusion extracellular to periplasm | 7-hydroxy-Efavirenz [extracellular space] <-> 7-hydroxy-Efavirenz [periplasm] | several | - | - | -
8,14-Dihydroxyefavirenz Glucuronide diffusion extracellular to periplasm | 8,14-Dihydroxyefavirenz Glucuronide [extracellular space] <-> 8,14-Dihydroxyefavirenz Glucuronide [periplasm] | several | - | - | -
Glucuronate transport in via proton symport 8 14-Dihydroxyefavirenz Glucuronide, periplasmatic | 8,14-Dihydroxyefavirenz Glucuronide [periplasm] + proton [periplasm] -> 8,14-Dihydroxyefavirenz Glucuronide [cytosol] + proton [cytosol] | several | - | - | -
beta-glucuronidase reaction product export 8 14-Dihydroxyefavirenz, periplasmatic | 8,14-Dihydroxyefavirenz [cytosol] -> 8,14-Dihydroxyefavirenz [periplasm] | several | - | - | -
8,14-Dihydroxyefavirenz diffusion extracellular to periplasm | 8,14-Dihydroxyefavirenz [extracellular space] <-> 8,14-Dihydroxyefavirenz [periplasm] | several | - | - | -
8-hydroxy-Efavirenz Glucuronide diffusion extracellular to periplasm | 8-hydroxy-Efavirenz Glucuronide [extracellular space] <-> 8-hydroxy-Efavirenz Glucuronide [periplasm] | several | - | - | -
Glucuronate transport in via proton symport 8-hydroxy-Efavirenz Glucuronide, periplasmatic | 8-hydroxy-Efavirenz Glucuronide [periplasm] + proton [periplasm] -> 8-hydroxy-Efavirenz Glucuronide [cytosol] + proton [cytosol] | several | - | - | -
beta-glucuronidase reaction product export 8-hydroxy-Efavirenz, periplasmatic | 8-hydroxy-Efavirenz [cytosol] -> 8-hydroxy-Efavirenz [periplasm] | several | - | - | -
8-hydroxy-Efavirenz diffusion extracellular to periplasm | 8-hydroxy-Efavirenz [extracellular space] <-> 8-hydroxy-Efavirenz [periplasm] | several | - | - | -
N-Acetyl-5-Aminosalicylic Acid permease, periplasmatic | N-Acetyl-5-Aminosalicylic Acid [cytosol] <-> N-Acetyl-5-Aminosalicylic Acid [periplasm] | several | - | - | -
N-Acetyl-5-Aminosalicylic Acid diffusion extracellular to periplasm | N-Acetyl-5-Aminosalicylic Acid [extracellular space] <-> N-Acetyl-5-Aminosalicylic Acid [periplasm] | several | - | - | -
acetaldehyde diffusion extracellular to periplasm | Acetaldehyde [extracellular space] <-> Acetaldehyde [periplasm] | several | - | - | -
Acetaldehyde Reversible Transport, periplasmatic | Acetaldehyde [periplasm] <-> Acetaldehyde [cytosol] | several | - | - | -
N-acetyl-D-glucosamine diffusion extracellular to periplasm | N-acetyl-D-glucosamine [extracellular space] <-> N-acetyl-D-glucosamine [periplasm] | several | - | - | -
N-Acetyl-D-glucosamine transport via PEP:Pyr PTS, periplasmatic | N-acetyl-D-glucosamine [periplasm] + Phosphoenolpyruvate [cytosol] -> N-acetyl-D-glucosamine 6-phosphate(2-) [cytosol] + Pyruvate [cytosol] | several | - | - | -
N-Acetylisoniazid permease, periplasmatic | N-Acetylisoniazid [cytosol] <-> N-Acetylisoniazid [periplasm] | several | - | - | -
N-Acetylisoniazid diffusion extracellular to periplasm | N-Acetylisoniazid [extracellular space] <-> N-Acetylisoniazid [periplasm] | several | - | - | -
Acetaminophen glucuronide diffusion extracellular to periplasm | Acetaminophen glucuronide [extracellular space] <-> Acetaminophen glucuronide [periplasm] | several | - | - | -
Glucuronate transport in via proton symport Acetaminophen glucuronide, periplasmatic | Acetaminophen glucuronide [periplasm] + proton [periplasm] -> Acetaminophen glucuronide [cytosol] + proton [cytosol] | several | - | - | -
Acetaminophen Glucuronide diffusion extracellular to periplasm | Acetaminophen Glucuronide [extracellular space] <-> Acetaminophen Glucuronide [periplasm] | several | - | - | -
Glucuronate transport in via proton symport Acetaminophen Glucuronide, periplasmatic | Acetaminophen Glucuronide [periplasm] + proton [periplasm] -> Acetaminophen Glucuronide [cytosol] + proton [cytosol] | several | - | - | -
beta-glucuronidase reaction product export Acetaminophen, periplasmatic | acetaminophen/ paracetamol [cytosol] -> acetaminophen/ paracetamol [periplasm] | several | - | - | -
acetaminophen/ paracetamol diffusion extracellular to periplasm | acetaminophen/ paracetamol [extracellular space] <-> acetaminophen/ paracetamol [periplasm] | several | - | - | -
Acetyl 4-Aminobenzoylglycine Glucuronide diffusion extracellular to periplasm | Acetyl 4-Aminobenzoylglycine Glucuronide [extracellular space] <-> Acetyl 4-Aminobenzoylglycine Glucuronide [periplasm] | several | - | - | -
Glucuronate transport in via proton symport Acetyl 4-Aminobenzoylglycine Glucuronide, periplasmatic | Acetyl 4-Aminobenzoylglycine Glucuronide [periplasm] + proton [periplasm] -> Acetyl 4-Aminobenzoylglycine Glucuronide [cytosol] + proton [cytosol] | several | - | - | -
beta-glucuronidase reaction product export Acetyl 4-Aminobenzoylglycine, periplasmatic | Acetyl 4-Aminobenzoylglycine [cytosol] -> Acetyl 4-Aminobenzoylglycine [periplasm] | several | - | - | -
Acetyl 4-Aminobenzoylglycine diffusion extracellular to periplasm | Acetyl 4-Aminobenzoylglycine [extracellular space] <-> Acetyl 4-Aminobenzoylglycine [periplasm] | several | - | - | -
acetate diffusion extracellular to periplasm | Acetate [extracellular space] <-> Acetate [periplasm] | several | - | - | -
acetate transporter, periplasmatic | Acetate [periplasm] <-> Acetate [cytosol] | several | - | - | -
Adenosine diffusion extracellular to periplasm | Adenosine [extracellular space] <-> Adenosine [periplasm] | several | - | - | -
Adenosine Transport Cnt3, periplasmatic | Adenosine [periplasm] + proton [periplasm] <-> Adenosine [cytosol] + proton [cytosol] | several | - | - | -
Adenosylcobalamin diffusion extracellular to periplasm | Adenosylcobalamin [extracellular space] <-> Adenosylcobalamin [periplasm] | several | - | - | -
Adenosylcobalamin transport via ABC system, periplasmatic | Adenosylcobalamin [periplasm] + ATP [cytosol] + Water [cytosol] -> Adenosylcobalamin [cytosol] + ADP [cytosol] + proton [cytosol] + hydrogenphosphate [cytosol] | several | - | - | -
Release of B12 by SIMPle Diffusion, periplasmatic | Adenosylcobalamin [cytosol] -> Adenosylcobalamin [periplasm] | several | - | - | -

Subsystem: Transport, periplasmatic